329854.0 (lanl/friendlyNets): Carbon fixation in photosynthetic organisms
Organism: Bacteroides intestinalis
3 reactions and 3 genes.
The model file names no subsystems; reactions are grouped by the subsystem or pathway that their identifiers have in BiGG, VMH, KEGG or MetaCyc, so a group may be only a fragment of its pathway.

reaction | equation | compartment | EC | gene rule | PMID
rxn01334_c0: Sedoheptulose 1,7-bisphosphate D-glyceraldehyde-3-phosphate-lyase | Sedoheptulose 1,7-bisphosphate <-> D-Erythrose4-phosphate + Glycerone-phosphate | cytosol | 4.1.2.-, 4.1.2.13 | UCB38221.1 or UCB37899.1 | -
rxn00785_c0: D-Fructose 6-phosphate:D-glyceraldehyde-3-phosphate glycolaldehyde transferase | D-fructose-6-phosphate + Glyceraldehyde3-phosphate <-> D-Xylulose5-phosphate + D-Erythrose4-phosphate | cytosol | 2.2.1.1 | UCB39360.1 | -
rxn15060_c0: D-fructose-6-phosphate D-erythrose-4-phosphate-lyase (adding phosphate, acetyl-phosphate-forming) | 6-O-phosphonato-beta-D-fructofuranose + Phosphate -> H2O + Acetylphosphate + D-Erythrose4-phosphate | cytosol | 4.1.2.22 | - | -